Model Exported from COBRA Toolbox (duartetorreserick/Genome-scale_metabolic_reconstruction): gluconeogenesis I
Organism: an organism or community that the file does not name
3 reactions and 9 genes.
The model file names no subsystems; reactions are grouped by the subsystem or pathway that their identifiers have in BiGG, VMH, KEGG or MetaCyc, so a group may be only a fragment of its pathway.

1. (S)-Malate:NADP+ oxidoreductase(oxaloacetate-decarboxylating), EC 1.1.1.40
   NADP+ + (S)-malate => pyruvate + NADPH + CO2  (cytosol)
   Genes: G_PHVUL.002G309600 [PHVUL.002G309600] or G_PHVUL.007G140600 [PHVUL.007G140600] or G_PHVUL.004G170800 [PHVUL.004G170800] or G_PHVUL.005G166400 [PHVUL.005G166400] or G_PHVUL.009G111500 [PHVUL.009G111500] or G_PHVUL.010G145500 [PHVUL.010G145500]

2. ATP:pyruvate,water phosphotransferase, EC 2.7.9.2
   H2O + ATP + pyruvate <=> 2 H+ + phosphate + AMP + phosphoenolpyruvate  (cytosol)

3. ATP:oxaloacetate carboxy-lyase (transphosphorylating), EC 4.1.1.49
   ATP + oxaloacetate => ADP + CO2 + phosphoenolpyruvate  (cytosol)
   Genes: G_PHVUL.003G285900 [PHVUL.003G285900] or G_PHVUL.L001678 [PHVUL.L001678] or G_PHVUL.002G139200 [PHVUL.002G139200]